EMBL GEMs Eubacterium rectale ATCC 33656: Reactions with no subsystem
Organism: Eubacterium rectale ATCC 33656
16 reactions and 13 genes.

1. Alcohol dehydrogenase (propanol) (ALCD3), EC 1.1.1.202
   NAD+ + 1-Propanol <-> H+ + NADH + Propanal  (cytosol)
   Genes: MIO91_RS00450 [WP_012741026_1] or MIO91_RS05500 [WP_012742063_1]

2. Alcohol dehydrogenase (butanol) NADP depnedent (ALCD4y), EC 1.1.1, 1.1.1.-, 1.1.1.1
   NADP+ + Butanol -> Butanal + H+ + NADPH  (cytosol)
   Genes: MIO91_RS10270 [WP_041254116_1]

3. LL-diaminopimelate aminotransferase (DAPNH4T), EC 2.6.1.83
   LL-2,6-Diaminoheptanedioate + 2-Oxoglutarate -> L-Glutamate + H+ + H2O + 2,3,4,5-Tetrahydrodipicolinate  (cytosol)
   Genes: MIO91_RS11680 [WP_012743361_1]

4. Biomass reaction (Growth)
   0.000215957 10-Formyltetrahydrofolate + 0.497466 L-Alanine + 0.000215957 S-Adenosyl-L-methionine + 0.286451 L-Arginine + 0.233442 L-Asparagine + 0.233442 L-Aspartate + 52.4155 ATP + 0.00504062 Calcium + 0.00504062 Chloride + 0.000557809 CoA + 9.68419e-05 Co2+ + 0.129292 CTP + 0.000686609 Cu2+ + 0.0886878 L-Cysteine + 0.0253397 DATP + 0.0261638 DCTP + 0.0261638 DGTP + 0.0253397 DTTP + 0.000215957 FAD + 0.00650293 Fe2+ + 0.00756142 Fe3+ + 0.254849 L-Glutamine + 0.254849 L-Glutamate + 0.59329 Glycine + 0.208303 GTP + 47.0666 H2O + 0.0917461 L-Histidine + 0.281354 L-Isoleucine + 0.189029 Potassium + 0.436303 L-Leucine + 0.332324 L-Lysine + 0.148832 L-Methionine + 0.00840103 Magnesium + 0.000215957 5,10-Methylenetetrahydrofolate + 0.000669178 Mn2+ + 9.68419e-05 Menaquinol 8 + 0.00177318 NAD+ + 0.000432883 NADP+ + 0.179414 L-Phenylalanine + 0.214074 L-Proline + 0.000215957 Pyridoxal 5'-phosphate + 0.000215957 Riboflavin + 0.208977 L-Serine + 0.004201 Sulfate + 0.000215957 5,6,7,8-Tetrahydrofolate + 0.000215957 Thiamine diphosphate + 0.245675 L-Threonine + 0.0550478 L-Tryptophan + 0.133541 L-Tyrosine + 0.0968419 Undecaprenyl-diphospho-N-acetylmuramoyl-(N-acetylglucosamine)-L-ala-D-glu-meso-2,6-diaminopimeloyl-D-ala-D-ala + 0.139553 UTP + 0.409798 L-Valine + 0.000330231 Zinc -> 52.2462 ADP + 52.2462 H+ + 52.242 Phosphate + 0.749462 Diphosphate  (cytosol)

5. 3 hydroxyacyl CoA dehydratase  3 hydroxydodecanoyl CoA (ECOAH5_2)
   (S)-3-Hydroxydodecanoyl-CoA <-> H2O + Trans Dodec 2 enoyl CoA  (cytosol)

6. 3 hydroxyacyl CoA dehydrogenase  acetoacetyl CoA (HACD1_2)
   Acetoacetyl-CoA + H+ + NADH <-> NAD+ + S 3 Hydroxybutyryl CoA  (cytosol)
   Genes: MIO91_RS03335 [WP_012741636_1]

7. 3 hydroxyacyl CoA dehydratase  3 hydroxybutanoyl CoA (ECOAH1_2)
   S 3 Hydroxybutyryl CoA <-> Crotonoyl-CoA + H2O  (cytosol)

8. Acetohydroxy acid isomeroreductase (KARA1i), EC 1.1.1.86
   (S)-2-Acetolactate + H+ + NADPH -> (R)-2,3-Dihydroxy-3-methylbutanoate + NADP+  (cytosol)
   Genes: ilvC [WP_012742838_1]

9. KDOCT, EC 2.7.7.38
   CTP + 3-Deoxy-D-manno-2-octulosonate -> CMP-3-deoxy-D-manno-octulosonate + Diphosphate  (cytosol)

10. NADH oxidase (NOX), EC 1.6.3.3
   H+ + NADH + O2 -> Hydrogen peroxide + NAD+  (cytosol)
   Genes: MIO91_RS11885 [WP_012743407_1] and MIO91_RS11890 [WP_012743408_1]

11. Phosphoglycerate mutase (PGM_1), EC 5.4.2.12
   3-Phospho-D-glycerate <-> D-Glycerate 2-phosphate  (cytosol)
   Genes: gpmI [WP_012742378_1]

12. SCYSSL (SCYSSL_1)
   2 Reduced glutathione + S-Sulfo-L-cysteine <-> L-Cysteine + Oxidized glutathione + H+ + Sulfite  (cytosol)

13. Cysteine lyase (nadph) (CYSLY3)
   L-Cysteine + H+ + NADPH -> L-Alanine + Hydrogen sulfide + NADP+  (cytosol)
   Genes: MIO91_RS14440 [WP_012743914_1]

14. Oxygen Independent coproporphyrinogen-III oxidase (CPPPGOAN2_1)
   2 S-Adenosyl-L-methionine + Coproporphyrinogen III + 2 NADPH + 2 Ferredoxin (oxidized form 4:2) -> 2 CO2 + 2 5'-Deoxyadenosine + 2 H+ + 2 L-Methionine + 2 NADP+ + Protoporphyrinogen IX + 2 Ferredoxin (reduced form 4:2)  (cytosol)
   Genes: hemW [WP_012742464_1]

15. Ferredoxin : nadp reductase (FRNDPR2r_1)
   H+ + NADH + 2 NADP+ + Ferredoxin (reduced form 4:2) -> NAD+ + 2 NADPH + Ferredoxin (oxidized form 4:2)  (cytosol)
   Genes: gltA [WP_012742671_1]

16. Pyruvate synthase (POR_2)
   CoA + Pyruvate + Ferredoxin (oxidized form 4:2) <-> Acetyl-CoA + CO2 + H+ + Ferredoxin (reduced form 4:2)  (cytosol)
   Genes: nifJ [WP_012742325_1]

Genes: MIO91_RS00450, MIO91_RS05500, MIO91_RS10270, hemW, MIO91_RS14440, MIO91_RS11680, gltA, MIO91_RS03335, ilvC, MIO91_RS11885, MIO91_RS11890, gpmI, nifJ